Complex Alcohol Metabolism in Komagataella pastoris
Subsystem of Pichia pastoris genome-scale metabolic model (pkocabas80/iPichia2), a genome-scale metabolic model of Komagataella pastoris. It holds 20 reactions and 4 genes.

reaction | equation | compartment | EC | gene rule | PMID
3-Isopropylmalate 3-methyltransferase | s-adenosyl-l-methionine + 3-carboxy-2-hydroxy-4-methylpentanoate => s-adenosyl-l-homocysteine + 3-isopropylmalate-methyl-ester | cytosol | - | PAS_chr3_0330 | -
3-Methyl-2-oxobutanoate decarboxylase | h+ + 3-methyl-2-oxobutanoate => CO2 + 2-methylpropanal | cytosol | 4.1.1.72 | - | -
aldehyde dehydrogenase (isobutyl alcohol, NAD) | h+ + NADH + 2-methylpropanal => nad+ + isobutyl alcohol | cytosol | 1.1.1.1 | PAS_chr2-1_0472 | -
aldehyde dehydrogenase (isobutyl alcohol, NADP) | h+ + NADPH + 2-methylpropanal => NADP+ + isobutyl alcohol | cytosol | 1.1.1, 1.1.1.1, 1.1.1.21 | PAS_chr4_0576 | -
4-Methyl-2-oxopentanoate decarboxylase | h+ + 4-methyl-2-oxopentanoate => CO2 + 3-methylbutanal | cytosol | 4.1.1.1 | - | -
aldehyde dehydrogenase (isoamyl alcohol, NAD) | h+ + NADH + 3-methylbutanal => nad+ + isoamyl alcohol | cytosol | 1.1.1.1, 1.1.1.265 | PAS_chr2-1_0472 | -
aldehyde dehydrogenase (isoamyl alcohol, NADP) | h+ + NADPH + 3-methylbutanal => NADP+ + isoamyl alcohol | cytosol | 1.1.1.265 | PAS_chr4_0576 | -
Isoamyl acetate-hydrolyzing esterase | H2O + isoamyl acetate => h+ + acetate + isoamyl alcohol | cytosol | 3.1 | PAS_chr4_0922 | -
Isobutyl acetate-hydrolyzing esterase | H2O + isobutyl acetate => h+ + acetate + isobutyl alcohol | cytosol | 3.1 | PAS_chr4_0922 | -
Ethyl acetate-hydrolyzing esterase | H2O + ethylacetate => h+ + acetate + ethanol | cytosol | - | PAS_chr4_0922 | -
aldehyde dehydrogenase (2-methylbutanol, NAD) | h+ + NADH + 2-methylbutanal => nad+ + 2-methyl-1-butanol | cytosol | 1.1.1.1, 1.1.1.2 | - | -
aldehyde dehydrogenase (2-methylbutanol, NAD), mitochondrial | h+ + NADH + 2-methylbutanal => nad+ + 2-methyl-1-butanol | mitochondria | 1.1.1.1, 1.1.1.2 | PAS_chr2-1_0472 | -
aldehyde dehydrogenase (2-methylbutanol, NADP) | h+ + NADPH + 2-methylbutanal => NADP+ + 2-methyl-1-butanol | cytosol | 1.1.1.2, 1.1.1.21 | PAS_chr4_0576 | -
aldehyde dehydrogenase (isobutyl alcohol, NAD), mitochondrial | h+ + NADH + 2-methylpropanal => nad+ + isobutyl alcohol | mitochondria | 1.1.1.1 | PAS_chr2-1_0472 | -
aldehyde dehydrogenase (isoamyl alcohol, NAD), mitochondrial | h+ + NADH + 3-methylbutanal => nad+ + isoamyl alcohol | mitochondria | 1.1.1.1, 1.1.1.265 | - | -
aldehyde dehydrogenase (2-phenylethanol, NAD) | h+ + NADH + phenylacetaldehyde => nad+ + 2-phenylethanol | cytosol | 1.1.1.1, 1.1.1.90 | PAS_chr2-1_0472 | -
aldehyde dehydrogenase (2-phenylethanol, NAD), mitochondrial | h+ + NADH + phenylacetaldehyde => nad+ + 2-phenylethanol | mitochondria | 1.1.1.1, 1.1.1.90 | - | -
aldehyde dehydrogenase (2-phenylethanol, NADP) | h+ + NADPH + phenylacetaldehyde => NADP+ + 2-phenylethanol | cytosol | 1.1.1, 1.1.1.21 | PAS_chr4_0576 | -
aldehyde dehydrogenase (tryptophol, NAD) | h+ + NADH + indole-3-acetaldehyde => nad+ + indole-3-ethanol | cytosol | 1.1.1.190 | PAS_chr2-1_0472 | -
aldehyde dehydrogenase (tryptophol, NAD), mitochondrial | h+ + NADH + indole-3-acetaldehyde => nad+ + indole-3-ethanol | mitochondria | 1.1.1.190 | - | -

Genes: PAS_chr3_0330, PAS_chr4_0922, PAS_chr2-1_0472, PAS_chr4_0576